AU3 (SystemsBioinformatics/pub-data): map00360
Organism: Lactiplantibacillus plantarum WCFS1
15 reactions and 36 genes.

- H2O + 2-Hydroxy-6-oxonona-2,4-diene-1,9-dioate → 2-Oxopent-4-enoate + Succinate + H+ in the cytosol. 2-hydroxy-6-ketonona-2,4-dienedioic acid hydrolase (EC 3.7.1.14), encoded by lp_0122.
- H2O + 2-Oxopent-4-enoate → 4-Hydroxy-2-oxopentanoate in the cytosol. 2-oxopent-4-enoate hydratase (EC 4.2.1.80), encoded by lp_3666.
- Benzyl alcohol + NAD+ ⇌ H+ + NADH + Benzaldehyde in the cytosol. Benzyl alcohol dehydrogenase (EC 1.1.1.1, 1.1.1.21, 1.1.1.90), encoded by lp_3545.
- NADP+ + H2O + Acetaldehyde → NADPH + 2 H+ + Acetate in the cytosol. Aldehyde dehydrogenase (acetaldehyde, NADP) (EC 1.2.1.-, 1.2.1.4, 1.2.1.5), encoded by (lp_3045) or (lp_2568) or (lp_2089) or (lp_0364) or (lp_1668) or (lp_0047).
- Acetaldehyde + H2O + NAD+ → 2 H+ + Acetate + NADH in the cytosol. Aldehyde dehydrogenase (acetaldehyde, NAD) (EC 1.2.1.3, 1.2.1.5), encoded by (lp_3092 and lp_0047) or (lp_0047) or (lp_3092).
- 2-hydroxy-6-ketononatrienedioate + H2O → 2-Oxopent-4-enoate + Fumarate + H+ in the cytosol. 2-hydroxy-6-ketononotrienedioate hydrolase (EC 3.7.1.14), encoded by lp_0122.
- NAD+ + CoA + Acetaldehyde ⇌ Acetyl-CoA + H+ + NADH in the cytosol. Acetaldehyde dehydrogenase (acetylating) (EC 1.2.1.10), encoded by (lp_3662) or (lp_0329) or (lp_0329 and lp_3051) or (lp_3051 and lp_3662).
- O2 + H2O + L-Aspartate → Hydrogen peroxide + Ammonium + Oxaloacetate in the cytosol. L-aspartate oxidase (EC 1.4.3.16, 1.4.3.2), encoded by (lp_0952) or (lp_0055) or (lp_3125) or (lp_1113) or (lp_2733) or (lp_2732) or (lp_3244) or (lp_0244) or (lp_3491) or (lp_0127) or (lp_1425) or (lp_1424).
- L-Aspartate + 2-Oxoglutarate ⇌ L-Glutamate + Oxaloacetate in the cytosol. Aspartate transaminase (EC 2.6.1.1), encoded by (lp_2684) or (lp_1739) or (lp_1280) or (lp_0710) or (lp_0874) or (lp_0339) or (lp_2057).
- L-Cysteate + 2-Oxoglutarate ⇌ 3-Sulfopyruvate + L-Glutamate in the cytosol. L-Cysteate:2-oxoglutarate aminotransferase (EC 2.6.1.1), encoded by lp_1739.
- 3-(Imidazol-4-yl)-2-oxopropyl phosphate + L-Glutamate → L-Histidinol phosphate + 2-Oxoglutarate in the cytosol. Histidinol-phosphate transaminase (EC 2.6.1.9), encoded by lp_2551.
- H+ + 3-Sulfino-L-alanine + 2-Oxoglutarate → L-Glutamate + 3-Sulfinopyruvate in the cytosol. 3-sulfino-alanine transaminase (irreversible) (EC 2.6.1.1), encoded by lp_1739.
- 2-Oxoglutarate + L-Phenylalanine ⇌ Phenylpyruvate + L-Glutamate in the cytosol. Phenylalanine transaminase (EC 2.6.1.1, 2.6.1.5, 2.6.1.57), encoded by (lp_1739) or (lp_2551) or (lp_2557) or (lp_2684) or (lp_1280) or (lp_0874) or (lp_0339) or (lp_2057) or (lp_2390).
- 4-Methylthio-2-oxobutanoate + L-Glutamate ⇌ H+ + 2-Oxoglutarate + L-Methionine in the cytosol. Methionine transaminase (EC 2.6.1.5, 2.6.1.57), encoded by lp_1280.
- Phenylpyruvate + H+ → CO2 + Phenylacetaldehyde in the cytosol. Phenylpyruvate decarboxylase (EC 4.1.1.-, 4.1.1.43), encoded by lp_3665.